One subsystem of BmicrotiRI (maureencarey/paradigm), a genome-scale metabolic model of an organism or community that the file does not name: 25 reactions and 22 genes.
The model file names no subsystems; reactions are grouped by the subsystem or pathway that their identifiers have in BiGG, VMH, KEGG or MetaCyc, so a group may be only a fragment of its pathway.

1. Thioredoxin reductase (NADPH), EC 1.6.4.5, 1.8.1.9
   H+ + NADPH + Oxidized thioredoxin => NADP+ + Reduced thioredoxin  (cytoplasm)
   Genes: (BMR1_02g03520-t32_1-p1 and BMR1_03g02466-t32_1-p1) or BMR1_02g03520-t32_1-p1 or BMR1_03g01656-t32_1-p1 or BMR1_03g02466-t32_1-p1 or BmR1_04g07072-t32_1-p1

2. Glycerol-3-phosphate dehydrogenase (menaquinone-8)
   Glycerol 3-phosphate + Menaquinone 8 => Dihydroxyacetone phosphate + Menaquinol 8  (cytoplasm)
   Genes: BMR1_02g01560-t32_1-p1

3. Succinate dehydrogenase (irreversible)
   Ubiquinone-8 + Succinate => Fumarate + Ubiquinol-8  (cytoplasm)
   Genes: (BMR1_02g00530-t32_1-p1 and BmR1_04g07650-t32_1-p1) or BMR1_02g00530-t32_1-p1 or BmR1_04g07650-t32_1-p1

4. Succinate dehyrdogenase
   FADH2 + Ubiquinone-8 => FAD + Ubiquinol-8  (cytoplasm)
   Genes: BMR1_02g00530-t32_1-p1

5. Glycerol-3-phosphate dehydrogenase (ubiquinone-8)
   Glycerol 3-phosphate + Ubiquinone-8 => Dihydroxyacetone phosphate + Ubiquinol-8  (cytoplasm)
   Genes: BMR1_02g01560-t32_1-p1

6. Cytochrome oxidase bd (ubiquinol-8: 2 protons)
   2 H+ [cytoplasm] + 0.5 O2 [cytoplasm] + Ubiquinol-8 [cytoplasm] => H2O [cytoplasm] + 2 H+ [extracellular] + Ubiquinone-8 [cytoplasm]
   Genes: BmR1_mt00005-t36_1-p1

7. Calcium transport via ABC system, EC 3.6.3.8
   ATP [cytoplasm] + Calcium [extracellular] + H2O [cytoplasm] => ADP [cytoplasm] + Calcium [cytoplasm] + H+ [cytoplasm] + Phosphate [cytoplasm]
   Genes: BMR1_01G00885-t32_1-p1

8. Glycerol-3-phosphate dehydrogenase (demethylmenaquinone-8), EC 1.1.99.5
   2-Demethylmenaquinone 8 + Glycerol 3-phosphate => 2-Demethylmenaquinol 8 + Dihydroxyacetone phosphate  (cytoplasm)
   Genes: BMR1_02g01560-t32_1-p1

9. ATP synthase (four protons for one ATP), EC 3.6.3.14
   ADP [cytoplasm] + 4 H+ [extracellular] + Phosphate [cytoplasm] => ATP [cytoplasm] + H2O [cytoplasm] + 3 H+ [cytoplasm]
   Genes: (BMR1_02g01245-t32_1-p1 and BmR1_04g05605-t32_1-p1) or (BMR1_02g02380-t32_1-p1 and BmR1_04g05915-t32_1-p1) or (BmR1_04g05605-t32_1-p1 and BmR1_04g05915-t32_1-p1) or BMR1_02g02380-t32_1-p1 or BmR1_04g05605-t32_1-p1

10. Cytochrome oxidase bo3 (ubiquinol-8: 2.5 protons)
   2.5 H+ [cytoplasm] + 0.5 O2 [cytoplasm] + Ubiquinol-8 [cytoplasm] => H2O [cytoplasm] + 2.5 H+ [extracellular] + Ubiquinone-8 [cytoplasm]

11. NADH dehydrogenase (ubiquinone-8 )
   H+ + NADH + Ubiquinone-8 => NAD+ + Ubiquinol-8  (cytoplasm)

12. Cytochrome c oxidase, synechocystis (2 protons)
   2 Ferrocytochrome c6 [periplasm] + 4 H+ [cytoplasm] + 0.5 O2 [extracellular] => 2 Ferricytochrome c6 [periplasm] + H2O [extracellular] + 2 H+ [extracellular]
   Genes: BmR1_mt00005-t36_1-p1

13. Inorganic diphosphatase, EC 3.6.1.1
   H2O + Diphosphate => 2 Phosphate  (cytoplasm)
   Genes: BMR1_01G02075-t32_1-p1

14. Inorganic pyrophosphatase, EC 3.6.1.1
   H2O + Diphosphate => 2 Phosphate  (cytoplasm)
   Genes: BMR1_01G02075-t32_1-p1

15. NADH dehydrogenase  cytosolicmitochondrial, EC 1.6.99.3
   H+ [cytoplasm] + NADH [cytoplasm] + Ubiquinone 6 [mitochondrion] => NAD+ [cytoplasm] + Ubiquinol 6 [mitochondrion]
   Genes: BMR1_01G01450-t32_1-p1

16. Cytochrome c oxidase, synechocystis (2 protons periplasm)
   4 H+ [cytoplasm] + 0.5 O2 [extracellular] + 2 Plastocyanin(Cu+) [periplasm] => H2O [extracellular] + 2 H+ [extracellular] + 2 Plastocyanin(Cu2+) [periplasm]
   Genes: BmR1_mt00005-t36_1-p1

17. NADH dehydrogenase  mitochondrial, EC 1.6.99.3
   H+ [cytoplasm] + NADH [cytoplasm] + Ubiquinone 6 [mitochondrion] => NAD+ [cytoplasm] + Ubiquinol 6 [mitochondrion]
   Genes: BMR1_01G01450-t32_1-p1

18. Succinate dehydrogenase  ubiquinone 6   mitochondrial, EC 1.3.5.1
   FADH2 [cytoplasm] + Ubiquinone 6 [mitochondrion] => FAD [cytoplasm] + Ubiquinol 6 [mitochondrion]
   Genes: BMR1_02g00530-t32_1-p1 and BmR1_04g07650-t32_1-p1

19. CYO1b
   2 Ferrocytochrome c C42H53FeN8O6S2 + 0.5 O2 => 2 Ferricytochrome c + H2O  (cytoplasm)
   Genes: (BMR1_03g03415-t32_1-p1 and BmR1_mt00005-t36_1-p1) or BmR1_mt00005-t36_1-p1

20. Ubiquinol 6 cytochrome c reductase
   2 Ferricytochrome c [cytoplasm] + Ubiquinol 6 [mitochondrion] => 2 Ferrocytochrome c C42H53FeN8O6S2 [cytoplasm] + 1.5 H+ [cytoplasm] + Ubiquinone 6 [mitochondrion]
   Genes: (BMR1_01G00225-t32_1-p1 and BMR1_02g00260-t32_1-p1 and BmR1_04g07925-t32_1-p1 and BmR1_04g09325-t32_1-p1 and BmR1_mt00020-t36_1-p1) or (BMR1_01G00225-t32_1-p1 and BMR1_02g00260-t32_1-p1 and BmR1_04g09325-t32_1-p1 and BmR1_mt00020-t36_1-p1)

21. Cytochrome c oxidase Complex IV
   4 Ferrocytochrome c C42H53FeN8O6S2 + O2 => 4 Ferricytochrome c + 2 H2O + 4 H+  (cytoplasm)
   Genes: (BMR1_01G00225-t32_1-p1 and BMR1_03g00045-t32_1-p1 and BMR1_03g03415-t32_1-p1) or (BMR1_03g00045-t32_1-p1 and BMR1_03g03415-t32_1-p1 and BmR1_04g07925-t32_1-p1)

22. CYO1 KT
   2 Ferricytochrome c [cytoplasm] + 2 H+ [cytoplasm] + Ubiquinol-8 [cytoplasm] => 2 Ferrocytochrome c C42H53FeN8O6S2 [cytoplasm] + 2 H+ [extracellular] + Ubiquinone-8 [cytoplasm]
   Genes: BmR1_04g09325-t32_1-p1 and BmR1_mt00020-t36_1-p1

23. Cytochrome c peroxidase  mitochondrial
   2 Ferrocytochrome c C42H53FeN8O6S2 + Hydrogen peroxide => 2 Ferricytochrome c + 2 H2O  (cytoplasm)
   Genes: BMR1_01G00225-t32_1-p1 or BmR1_04g07925-t32_1-p1

24. Ubiquinol-cytochrome c oxidoreductase Complex III
   2 Ferricytochrome c + Ubiquinol-8 => 2 Ferrocytochrome c C42H53FeN8O6S2 + 4 H+ + Ubiquinone-8  (cytoplasm)
   Genes: (BMR1_01G00225-t32_1-p1 and BmR1_04g09325-t32_1-p1) or (BmR1_04g07925-t32_1-p1 and BmR1_04g09325-t32_1-p1)

25. Cytochrome c oxidase  mitochondrial
   4 Ferrocytochrome c C42H53FeN8O6S2 + O2 => 4 Ferricytochrome c + 2 H2O + 6 H+  (cytoplasm)
   Genes: (BMR1_03g03415-t32_1-p1 and BmR1_04g07925-t32_1-p1 and BmR1_mt00005-t36_1-p1) or (BMR1_03g03415-t32_1-p1 and BmR1_mt00005-t36_1-p1)

Subsystem: Oxidative Phosphorylation